One subsystem of BL7 (wtscott31/megasphaera-mjr8396c-gem), a genome-scale metabolic model of an organism or community that the file does not name: 3 reactions and 3 genes.

- 2 5-Aminolevulinate => 2 H2O + H+ + Porphobilinogen in the cytosol. 5-aminolevulinate hydro-lyase (adding 5-aminolevulinate and cyclizing; porphobilinogen-forming) (EC 4.2.1.24), encoded by APHX01000021_1_10.
- H2O + 4 Porphobilinogen => 4 NH3 + Hydroxymethylbilane in the cytosol. porphobilinogen:(4-[2-carboxyethyl]-3-[carboxymethyl]pyrrol-2-yl)methyltransferase (hydrolysing) (EC 2.5.1.61), encoded by APHX01000021_1_12.
- Hydroxymethylbilane <=> H2O + UroporphyrinogenIII in the cytosol. Hydroxymethylbilane hydro-lyase(cyclizing) (EC 4.2.1.75), encoded by APHX01000021_1_11.

Genes: APHX01000021_1_10, APHX01000021_1_12, APHX01000021_1_11

Subsystem: tetrapyrrole biosynthesis II (from glycine)